A KEGG organism pathway
Organism: Methanosphaera sp. BMS (Prokaryotes > Archaea > Methanobacteriota > Methanosphaera)
The steps and any description are KEGG's general ones. This genome's genes are matched to them by orthology.
Only part of this genome's gene assignments is listed here.

Genes:
  AW729_09465: hypothetical protein [K03537; EC 3.1.26.5]
  AW729_02695: ribonuclease P [K03538; EC 3.1.26.5]
  AW729_09470: hypothetical protein [K03539; EC 3.1.26.5]
  AW729_08835: serine/threonine protein kinase [K07178; EC 2.7.11.1]
  AW729_09405: hypothetical protein [K14561]
  AW729_04320: hypothetical protein [K18532; EC 2.7.4.3]

This pathway is Ribosome biogenesis in eukaryotes - Methanosphaera sp. BMS.
KEGG pathway metb03008
Class: Genetic Information Processing > Translation
